One subsystem of 999420.3 (emmamglass/ProbioticsAndWomensHealth), a genome-scale metabolic model of Parabacteroides merdae CL03T12C32: 17 reactions and 10 genes.
The model file names no subsystems; reactions are grouped by the subsystem or pathway that their identifiers have in BiGG, VMH, KEGG or MetaCyc, so a group may be only a fragment of its pathway.
Identifiers like pdi:BDI_2072 are KEGG genes, often of other species, which seem to stand in for this genome's matching genes.

1. (S)-2-acetolactate pyruvate-lyase (carboxylating), EC 2.2.1.6, 4.1.3.18
   2 Pyruvate + H+ => CO2 + (2S)-2-hydroxy-2-methyl-3-oxobutanoate  (cytosol)
   Genes: pdi:BDI_2072 or pdi:BDI_2071

2. (R)-2,3-Dihydroxy-3-methylbutanoate:NADP+ oxidoreductase (isomerizing), EC 1.1.1.86
   NADPH + H+ + (2S)-2-hydroxy-2-methyl-3-oxobutanoate <=> (2R)-2,3-dihydroxy-3-methylbutanoate + NADP  (cytosol)
   Genes: dys:G7050_07845

3. (R)-2,3-Dihydroxy-3-methylbutanoate hydro-lyase, EC 4.2.1.9
   (2R)-2,3-dihydroxy-3-methylbutanoate => H2O + 3-Methyl-2-oxobutanoate  (cytosol)
   Genes: parc:CI960_16790

4. 2-Isopropylmalate Synthase, EC 2.3.3.13, 4.1.3.12
   H2O + Acetyl-CoA + 3-Methyl-2-oxobutanoate => CoA + H+ + 2-Isopropylmalate  (cytosol)
   Genes: parc:CI960_16755 or cbe:Cbei_2175

5. Isopropylmalate Isomerase, EC 4.2.1.33
   2-Isopropylmalate <=> 2-Isopropylmaleate + H2O  (cytosol)
   Genes: bfr:BF3447 or pdi:BDI_2062

6. Isopropylmalate Isomerase, EC 4.2.1.33
   3-Isopropylmalate <=> H2O + 2-Isopropylmaleate  (cytosol)
   Genes: bfr:BF3447 or pdi:BDI_2062

7. (S)-2-Acetolactate methylmutase, EC 1.1.1.86, 5.4.99.3
   (2S)-2-hydroxy-2-methyl-3-oxobutanoate <=> 2-Oxo-3-hydroxyisovalerate  (cytosol)
   Genes: dys:G7050_07845

8. (R)-2,3-Dihydroxy-3-methylbutanoate:NADP+ oxidoreductase, EC 1.1.1.86
   NADP + 2,3-Dihydroxy-isovalerate <=> NADPH + H+ + 2-Oxo-3-hydroxyisovalerate  (cytosol)
   Genes: dys:G7050_07845

9. (R)-citramalate synthase, EC 2.3.1.182
   H2O + Pyruvate + Acetyl-CoA => D-Citramalate + CoA + H+  (cytosol)
   Genes: pdi:BDI_2061

10. (R)-2-Methylmalate Hydro-Lyase, EC 4.2.1.35
   D-Citramalate <=> H2O + Citraconate  (cytosol)
   Genes: bfr:BF3447 or pdi:BDI_2062

11. 2-methylmaleate hydratase
   Citraconate + H2O <=> D-erythro-3-Methylmalate  (cytosol)
   Genes: bfr:BF3447 or pdi:BDI_2062

12. (2R,3S)-3-methylmalate:NAD+ oxidoreductase, EC 1.1.1.85
   NAD + D-erythro-3-Methylmalate => NADH + CO2 + 2-Oxobutyrate  (cytosol)
   Genes: pdi:BDI_2059

13. Acetolactate Synthase, EC 2.2.1.6
   Pyruvate + H+ + 2-Oxobutyrate <=> CO2 + 2-Aceto-2-hydroxybutanoate  (cytosol)
   Genes: pdi:BDI_2072 or pdi:BDI_2071

14. (S)-2-Aceto-2-hydroxybutanoate:NADP+ oxidoreductase (isomerizing), EC 1.1.1.86, 5.4.99.3
   2-Aceto-2-hydroxybutanoate <=> (R)-3-Hydroxy-3-methyl-2-oxopentanoate  (cytosol)
   Genes: dys:G7050_07845

15. (R)-2,3-Dihydroxy-3-methylpentanoate:NADP+ oxidoreductase, EC 1.1.1.86
   2,3-Dihydroxy-3-methylvalerate + NADP <=> NADPH + H+ + (R)-3-Hydroxy-3-methyl-2-oxopentanoate  (cytosol)
   Genes: dys:G7050_07845

16. (2R,3S)-3-isopropylmalate:NAD+ oxidoreductase, EC 1.1.1.85
   NAD + 3-Isopropylmalate <=> 2-isopropyl-3-oxosuccinate + NADH + H+  (cytosol)
   Genes: pdi:BDI_2059

17. Dihydroxy-Acid Dehydratase, EC 4.2.1.9
   2,3-Dihydroxy-3-methylvalerate => H2O + 3MOP  (cytosol)
   Genes: parc:CI960_16790

Genes: pdi:BDI_2072, pdi:BDI_2071, pdi:BDI_2061, bfr:BF3447, pdi:BDI_2062, pdi:BDI_2059, dys:G7050_07845, parc:CI960_16790, parc:CI960_16755, cbe:Cbei_2175

Subsystem: Valine, leucine and isoleucine biosynthesis